A KEGG organism pathway
Organism: Pseudomonas oryzihabitans USDA-ARS-USMARC-56511 (Prokaryotes > Bacteria > other Gammaproteobacteria > Pseudomonas)
Derived from the reference map by orthology, which does not show that the pathway is active here.

Interactions and regulation (reference wiring, genes placed by orthology):
- The complex of APT59_03435 [chpC] + APT59_03410 [pilI] + APT59_03415 [pilJ] + APT59_03425 [chpA] activates APT59_03405 [pilH] and APT59_03400 [pilG] by phosphorylation.
- APT59_03400 [pilG] activates APT59_11730 [adenylate cyclase].
- APT59_11730 [adenylate cyclase] is linked to APT59_02000 [crp] via 3',5'-Cyclic AMP.
- APT59_02000 [crp] represses expression of APT59_15020 [flrA].
- APT59_03405 [pilH] inhibits APT59_11730 [adenylate cyclase].
- APT59_15140 [flgM] inhibits fliA.
- APT59_07565 [csrA] represses expression of APT59_21695 [stp1] group (APT59_21695 [stp1], APT59_21690 [impL], APT59_21680 [impJ], APT59_21635 [impB], APT59_21640 [impC], APT59_21955 [hcp], APT59_21655 [impH], APT59_21660 [vasG]) and cpsB.
- The complex of APT59_13760 [wspA] + APT59_13765 [wspB]/APT59_13775 [wspD] + APT59_13780 [wspE] activates APT59_13790 [wspR] and APT59_13785 [wspF] by phosphorylation.
- APT59_13785 [wspF] inhibits APT59_13760 [wspA].
- APT59_02900 [retS] inhibits APT59_13890 [barA].
- APT59_13890 [barA] activates APT59_10170 [uvrY] by phosphorylation.
- 3',5'-Cyclic diGMP activates APT59_20960 [pelD] and APT59_19700 [fimX].
- 3',5'-Cyclic diGMP inhibits APT59_15020 [flrA].
- 3',5'-Cyclic diGMP is linked to APT59_19695 [fimW] (relation type not given).
- APT59_15020 [flrA] represses expression of cpsB, APT59_20945 [pelA], APT59_20950 [pelB], APT59_20955 [pelC], APT59_20960 [pelD], APT59_20965 [pelE], APT59_20970 [pelF] and APT59_20975 [pelG].

Genes:
- APT59_03415: chemotaxis protein [K02660]
- APT59_03410: chemotaxis protein CheW [K02659]
- APT59_03425: hybrid sensor histidine kinase/response regulator [K06596]
- APT59_03435: chemotaxis protein [K06598]
- APT59_03405: two-component system response regulator [K02658]
- APT59_03400: pilus assembly protein PilG [K02657]
- APT59_11730: adenylate cyclase [K01768; EC 4.6.1.1]
- APT59_12425: metallophosphatase [K03651; EC 3.1.4.53]
- APT59_17450: serine/threonine protein phosphatase [K03651; EC 3.1.4.53]
- APT59_02000: cyclic AMP receptor protein [K10914]
- APT59_15020: AAA family ATPase [K10941]
- APT59_01975: anthranilate synthase [K01657; EC 4.1.3.27]
- APT59_01980: anthranilate synthase [K01658; EC 4.1.3.27]
- APT59_13890: hybrid sensor histidine kinase/response regulator [K07678; EC 2.7.13.3]
- APT59_02900: hybrid sensor histidine kinase/response regulator [K20972]
- APT59_10170: two-component system response regulator [K07689]
- APT59_07565: carbon storage regulator [K03563]
- APT59_14745: histidine kinase [K20976]
- APT59_15140: flagellar biosynthesis anti-sigma factor FlgM [K02398]
- fliA (APT59_14675): flagellar biosynthesis sigma factor [K02405]
- APT59_21695: protein phosphatase [K11915; EC 3.1.3.16]
- APT59_21690: type VI secretion protein VasK [K11891]
- APT59_21680: type VI secretion protein [K11893]
- APT59_21635: type VI secretion protein [K11901]
- APT59_21640: type VI secretion protein [K11900]
- APT59_21955: hypothetical protein [K11903]
- APT59_21655: type VI secretion protein [K11895]
- APT59_21660: ClpV1 family T6SS ATPase [K11907]
- APT59_13760: chemotaxis protein [K13487]
- APT59_13780: hybrid sensor histidine kinase/response regulator [K13490]
- APT59_13765: hypothetical protein [K13488]
- APT59_13775: chemotaxis protein CheW [K13489]
- APT59_13785: chemotaxis response regulator protein-glutamate methylesterase [K13491; EC 3.1.1.61]
- APT59_13790: diguanylate cyclase response regulator [K11444; EC 2.7.7.65]
- cpsB (APT59_03850): mannose-1-phosphate guanyltransferase [K16011; EC 2.7.7.13, 5.3.1.8]
- APT59_20945: PbsX family transcriptional regulator [K21006]
- APT59_20950: PelB [K21007]
- APT59_20955: penicillin-binding protein activator LpoB [K21008]
- APT59_20960: sugar transporter [K21009]
- APT59_20965: transporter [K21010]
- APT59_20970: glycosyl transferase family 1 [K21011]
- APT59_20975: histidine kinase [K21012]
- APT59_19700: response regulator receiver protein [K21025]
- APT59_19695: molecular chaperone [K23127]

The pathway described above: Biofilm formation - Pseudomonas aeruginosa - Pseudomonas oryzihabitans USDA-ARS-USMARC-56511
KEGG pathway por02025
Class: Cellular Processes > Cellular community - prokaryotes

Surface colonization and subsequent biofilm formation and development provide numerous advantages to microorganisms. The main key actors relevant in the regulation of biofilm formation by Pseudomonas aeruginosa include cAMP/Vfr signaling, quorum sensing (QS) systems, Gac/Rsm pathway, and c-di-GMP signaling. cAMP/Vfr signaling regulates the transcription of hundreds of genes encoding diverse virulence factors, including the type 2 secretion system and type 3 secretion system and their associated toxins, type IV pili, and flagella. It is demonstrated that the accumulation of cAMP inhibits the attachment phase of biofilm formation. The QS systems are arranged hierarchically with the las system positively regulating both the rhl and PQS systems. These three QS systems are involved in the regulation of virulence factor production, biofilm maturation, and motility phenotypes. GacS/GacA two-component system is promoting the expression of two small regulatory RNAs, RsmY and RsmZ, which sequester the translational repressor RsmA. Titration of RsmA induces the production of sessile and biofilm determinants, whereas free RsmA leads to a planktonic and more virulent lifestyle. c-di-GMP is a ubiquitous bacterial second messenger. Synthesis and degradation of c-di-GMP is facilitated by diguanylate cyclases (DGC) and phosphodiesterases (PDE). High intracellular levels of c-di-GMP evoke the processes leading to the production of biofilm matrix, while a decrease in its level causes an increase in cell motility and transition into the planktonic forms of growth.
